Pathway: Microbial metabolism in diverse environments - Haemophilus influenzae C486
KEGG pathway hic01120
Organism: Haemophilus influenzae C486 (Prokaryotes > Bacteria > other Gammaproteobacteria > Haemophilus)
Derived from the reference map by orthology, which does not show that the pathway is active here.
Class: Pathway map

## Pentose phosphate pathway (Pentose phosphate cycle) (module M00004, complete in this genome)
Step 1: beta-D-Glucose 6-phosphate <=> D-Glucono-1,5-lactone 6-phosphate. beta-D-Glucose 6-phosphate + NADP+ <=> D-Glucono-1,5-lactone 6-phosphate + NADPH + H+ (R02736, EC 1.1.1.363, 1.1.1.49). Catalysed by glucose-6-phosphate 1-dehydrogenase: zwf (NTHIC486_00432). Alternatively: beta-D-Glucose 6-phosphate + NAD+ <=> D-Glucono-1,5-lactone 6-phosphate + NADH + H+ (R10907, EC 1.1.1.363). Catalysed by glucose-6-phosphate 1-dehydrogenase: zwf.
Step 2: D-Glucono-1,5-lactone 6-phosphate <=> 6-Phospho-D-gluconate. D-Glucono-1,5-lactone 6-phosphate + H2O <=> 6-Phospho-D-gluconate (R02035, EC 3.1.1.31). Catalysed by 6-phosphogluconolactonase: pgl (NTHIC486_00433).
Step 3: 6-Phospho-D-gluconate <=> D-Ribulose 5-phosphate. 6-Phospho-D-gluconate + NADP+ <=> D-Ribulose 5-phosphate + CO2 + NADPH + H+ (R01528, EC 1.1.1.44). Catalysed by 6-phosphogluconate dehydrogenase: yqjI (NTHIC486_00436). Alternatively: 6-Phospho-D-gluconate + NAD+ <=> D-Ribulose 5-phosphate + CO2 + NADH + H+ (R10221, EC 1.1.1.343). Catalysed by 6-phosphogluconate dehydrogenase: yqjI.
Step 4: D-Ribulose 5-phosphate <=> D-Xylulose 5-phosphate (R01529, EC 5.1.3.1). Catalysed by ribulose-phosphate 3-epimerase: rpe_1 (NTHIC486_00208), rpe_2 (NTHIC486_00424).
Step 5: From the product of step 3: D-Ribulose 5-phosphate <=> D-Ribose 5-phosphate. D-Ribose 5-phosphate <=> D-Ribulose 5-phosphate (R01056, EC 5.3.1.6). Catalysed by ribose 5-phosphate isomerase A: rpiA (NTHIC486_00523).
Step 6: D-Ribose 5-phosphate + D-Xylulose 5-phosphate <=> Sedoheptulose 7-phosphate + D-Glyceraldehyde 3-phosphate. Sedoheptulose 7-phosphate + D-Glyceraldehyde 3-phosphate <=> D-Ribose 5-phosphate + D-Xylulose 5-phosphate (R01641, EC 2.2.1.1). Catalysed by transketolase: tktA (NTHIC486_01756).
Step 7: Sedoheptulose 7-phosphate + D-Glyceraldehyde 3-phosphate <=> D-Erythrose 4-phosphate + D-Fructose 6-phosphate (R08575, EC 2.2.1.2). Catalysed by transaldolase: talB (NTHIC486_01615).
Step 8: D-Erythrose 4-phosphate + D-Xylulose 5-phosphate <=> D-Fructose 6-phosphate + D-Glyceraldehyde 3-phosphate. D-Fructose 6-phosphate + D-Glyceraldehyde 3-phosphate <=> D-Erythrose 4-phosphate + D-Xylulose 5-phosphate (R01067, EC 2.2.1.1). Catalysed by transketolase: tktA.
Step 9: D-Fructose 6-phosphate <=> alpha-D-Glucose 6-phosphate. alpha-D-Glucose 6-phosphate <=> D-Fructose 6-phosphate (R13199, EC 5.3.1.9). Catalysed by glucose-6-phosphate isomerase: pgi (NTHIC486_01131).
Step 10: alpha-D-Glucose 6-phosphate <=> beta-D-Glucose 6-phosphate (R02739, EC 5.1.3.15, 5.3.1.9). Catalysed by glucose-6-phosphate 1-epimerase: yeaD (NTHIC486_01229); glucose-6-phosphate isomerase: pgi.

## Phosphate acetyltransferase-acetate kinase pathway, acetyl-CoA => acetate (module M00579, complete in this genome)
Step 1: Acetyl-CoA <=> Acetyl phosphate. Acetyl-CoA + Orthophosphate <=> CoA + Acetyl phosphate (R00230, EC 2.3.1.8). Catalysed by phosphate acetyltransferase: pta (NTHIC486_01542).
Step 2: Acetyl phosphate <=> Acetate. ATP + Acetate <=> ADP + Acetyl phosphate (R00315, EC 2.7.2.1). Catalysed by acetate kinase: ackA (NTHIC486_01541).

## CAM (Crassulacean acid metabolism), dark (module M00168, complete in this genome)
Step 1: Phosphoenolpyruvate + CO2 <=> Oxaloacetate. Orthophosphate + Oxaloacetate <=> H2O + Phosphoenolpyruvate + CO2 (R00345, EC 4.1.1.31). Catalysed by phosphoenolpyruvate carboxylase: ppc (NTHIC486_01514).
Step 2: Oxaloacetate <=> (S)-Malate. (S)-Malate + NAD+ <=> Oxaloacetate + NADH + H+ (R00342, EC 1.1.1.37). Catalysed by malate dehydrogenase: mdh (NTHIC486_01535).

## Reductive pentose phosphate cycle (Calvin cycle) (module M00165, partly present)
Step 1: CO2 + D-Ribulose 1,5-bisphosphate <=> 3-Phospho-D-glycerate. Reaction R00024. No gene is listed for this step.
Step 2: 3-Phospho-D-glycerate <=> 3-Phospho-D-glyceroyl phosphate. ATP + 3-Phospho-D-glycerate <=> ADP + 3-Phospho-D-glyceroyl phosphate (R01512, EC 2.7.2.3). Catalysed by phosphoglycerate kinase: pgk (NTHIC486_00467).
Step 3: 3-Phospho-D-glyceroyl phosphate <=> D-Glyceraldehyde 3-phosphate. D-Glyceraldehyde 3-phosphate + Orthophosphate + NAD+ <=> 3-Phospho-D-glyceroyl phosphate + NADH + H+ (R01061, EC 1.2.1.12). Catalysed by glyceraldehyde 3-phosphate dehydrogenase (phosphorylating): gapA (NTHIC486_01043).
Step 4: D-Glyceraldehyde 3-phosphate <=> Glycerone phosphate (R01015, EC 5.3.1.1). Catalysed by triosephosphate isomerase (TIM): tpiA (NTHIC486_00303).
Step 5: D-Glyceraldehyde 3-phosphate + Glycerone phosphate <=> D-Fructose 1,6-bisphosphate. D-Fructose 1,6-bisphosphate <=> Glycerone phosphate + D-Glyceraldehyde 3-phosphate (R01068, EC 4.1.2.13). Catalysed by fructose-bisphosphate aldolase, class II: fbaA (NTHIC486_00468).
Step 6: D-Fructose 1,6-bisphosphate <=> D-Fructose 6-phosphate. D-Fructose 1,6-bisphosphate + H2O <=> D-Fructose 6-phosphate + Orthophosphate (R00762, EC 3.1.3.11). Catalysed by fructose-1,6-bisphosphatase II: glpX (NTHIC486_00328); fructose-1,6-bisphosphatase I: fbp (NTHIC486_01525).
Step 7: D-Fructose 6-phosphate + D-Glyceraldehyde 3-phosphate <=> D-Erythrose 4-phosphate + D-Xylulose 5-phosphate. Reaction R01067 (tktA), as in step 8 of module M00004.
Step 8: D-Erythrose 4-phosphate + Glycerone phosphate <=> Sedoheptulose 1,7-bisphosphate. Sedoheptulose 1,7-bisphosphate <=> Glycerone phosphate + D-Erythrose 4-phosphate (R01829, EC 4.1.2.13). Catalysed by fructose-bisphosphate aldolase, class II: fbaA.
Step 9: From the product of step 7: D-Erythrose 4-phosphate + D-Fructose 6-phosphate <=> Sedoheptulose 7-phosphate + D-Glyceraldehyde 3-phosphate. Reaction R08575 (talB), as in step 7 of module M00004.
Step 10: From the product of step 8: Sedoheptulose 1,7-bisphosphate <=> Sedoheptulose 7-phosphate. Reaction R01845. No gene is listed for this step.
Step 11: Sedoheptulose 7-phosphate + D-Glyceraldehyde 3-phosphate <=> D-Ribose 5-phosphate + D-Xylulose 5-phosphate. Reaction R01641 (tktA), as in step 6 of module M00004.
Step 12: D-Ribose 5-phosphate <=> D-Ribulose 5-phosphate. Reaction R01056 (rpiA), as in step 5 of module M00004.
Step 13: From the product of step 11: D-Xylulose 5-phosphate <=> D-Ribulose 5-phosphate. Reaction R01529 (rpe_1, rpe_2), as in step 4 of module M00004.
Step 14: D-Ribulose 5-phosphate <=> D-Ribulose 1,5-bisphosphate. Reaction R01523. No gene is listed for this step.

## Formaldehyde assimilation, serine pathway (module M00346, partly present)
Step 1: Glycine <=> L-Serine. 5,10-Methylenetetrahydrofolate + Glycine + H2O <=> Tetrahydrofolate + L-Serine (R00945, EC 2.1.2.1). Catalysed by glycine hydroxymethyltransferase: glyA (NTHIC486_00092).
Step 2: L-Serine <=> Hydroxypyruvate. Reaction R00588. No gene is listed for this step.
Step 3: Hydroxypyruvate <=> D-Glycerate. D-Glycerate + NAD+ <=> Hydroxypyruvate + NADH + H+ (R01388, EC 1.1.1.29). Catalysed by glycerate dehydrogenase: NTHIC486_01151.
Step 4: D-Glycerate <=> 2-Phospho-D-glycerate. D-Glycerate + ATP <=> 2-Phospho-D-glycerate + ADP (R08572, EC 2.7.1.165). Catalysed by glycerate 2-kinase: glxK (NTHIC486_00946).
Step 5: 2-Phospho-D-glycerate <=> Phosphoenolpyruvate. 2-Phospho-D-glycerate <=> Phosphoenolpyruvate + H2O (R00658, EC 4.2.1.11). Catalysed by enolase 1/2/3: eno (NTHIC486_00042).
Step 6: Phosphoenolpyruvate <=> Oxaloacetate. Reaction R00345 (ppc), as in step 1 of module M00168.
Step 7: Oxaloacetate <=> (S)-Malate. Reaction R00342 (mdh), as in step 2 of module M00168.
Step 8: (S)-Malate <=> L-Malyl-CoA. Reaction R01256. No gene is listed for this step.
Step 9: L-Malyl-CoA <=> Glyoxylate. Reaction R00473. No gene is listed for this step.
Step 10: Glyoxylate <=> Glycine. Reaction R00588. No gene is listed for this step.

## Semi-phosphorylative Entner-Doudoroff pathway, gluconate => glycerate-3P (module M00308, partly present)
Step 1: D-Gluconic acid <=> 2-Dehydro-3-deoxy-D-gluconate. Reaction R01538. No gene is listed for this step.
Step 2: 2-Dehydro-3-deoxy-D-gluconate <=> 2-Dehydro-3-deoxy-6-phospho-D-gluconate. ATP + 2-Dehydro-3-deoxy-D-gluconate <=> ADP + 2-Dehydro-3-deoxy-6-phospho-D-gluconate (R01541, EC 2.7.1.45). Catalysed by 2-dehydro-3-deoxygluconokinase: ydjH (NTHIC486_00993).
Step 3: 2-Dehydro-3-deoxy-6-phospho-D-gluconate <=> D-Glyceraldehyde 3-phosphate + Pyruvate (R05605, EC 4.1.2.14). Catalysed by 2-dehydro-3-deoxyphosphogluconate aldolase / (4S)-4-hydroxy-2-oxoglutarate aldolase: eda (NTHIC486_00995).
Step 4: D-Glyceraldehyde 3-phosphate <=> 3-Phospho-D-glyceroyl phosphate. Reaction R01061 (gapA), as in step 3 of module M00165.
Step 5: 3-Phospho-D-glyceroyl phosphate <=> 3-Phospho-D-glycerate. Reaction R01512 (pgk), as in step 2 of module M00165.

## Dissimilatory nitrate reduction, nitrate => ammonia (module M00530, partly present)
Step 1: Nitrate => Nitrite. Nitrite + Acceptor + H2O <=> Nitrate + Reduced acceptor (R00798, EC 1.7.99.-). Catalysed by nitrate reductase (cytochrome): napA (NTHIC486_00641); nitrate reductase (cytochrome), electron transfer subunit: napB (NTHIC486_00638). Alternatively: 2 Ferrocytochrome + Nitrate <=> 2 Ferricytochrome + Nitrite + H2O (R03071, EC 1.9.6.1). Catalysed by nitrate reductase (cytochrome): napA.
Step 2: Nitrite <=> Ammonia. Ammonia + 2 H2O + 6 Ferricytochrome c <=> Nitrite + 6 Ferrocytochrome c + 6 H+ (R05712, EC 1.7.2.2). Catalysed by nitrite reductase (cytochrome c-552): nrfA (NTHIC486_01724).

## Further reactions
- Acetyl-CoA <=> Malonyl-CoA. ATP + Acetyl-CoA + HCO3- <=> ADP + Orthophosphate + Malonyl-CoA (R00742, EC 6.4.1.2). Catalysed by acetyl-CoA carboxylase, biotin carboxylase subunit: accC (NTHIC486_00002); acetyl-CoA carboxylase carboxyl transferase subunit alpha: accA (NTHIC486_00580); acetyl-CoA carboxylase carboxyl transferase subunit beta: accD (NTHIC486_01399); acetyl-CoA carboxylase biotin carboxyl carrier protein: accB (NTHIC486_00003).
- Succinate <=> Fumarate. Quinone + Succinate <=> Hydroquinone + Fumarate (R02164, EC 1.3.5.1). Catalysed by succinate dehydrogenase flavoprotein subunit: frdA (NTHIC486_00139); succinate dehydrogenase iron-sulfur subunit: frdB (NTHIC486_00140); succinate dehydrogenase subunit C: frdC (NTHIC486_00141); succinate dehydrogenase subunit D: frdD (NTHIC486_00142).
- Fumarate <=> (S)-Malate. (S)-Malate <=> Fumarate + H2O (R01082, EC 4.2.1.2). Catalysed by fumarate hydratase, class II: fumC (NTHIC486_01305).
- Succinate <=> Succinyl-CoA. ATP + Succinate + CoA <=> ADP + Orthophosphate + Succinyl-CoA (R00405, EC 6.2.1.5). Catalysed by succinyl-CoA synthetase alpha subunit: sucD (NTHIC486_01548); succinyl-CoA synthetase beta subunit: sucC (NTHIC486_01549).
- 2-Oxoglutarate <=> L-Glutamate. L-Glutamate + NADP+ + H2O <=> 2-Oxoglutarate + Ammonia + NADPH + H+ (R00248, EC 1.4.1.4). Catalysed by glutamate dehydrogenase (NADP+): gdhA (NTHIC486_00842).
- 10-Formyltetrahydrofolate <=> 5,10-Methenyltetrahydrofolate. 5,10-Methenyltetrahydrofolate + H2O <=> 10-Formyltetrahydrofolate + H+ (R01655, EC 3.5.4.9). Catalysed by methylenetetrahydrofolate dehydrogenase (NADP+) / methenyltetrahydrofolate cyclohydrolase: folD (NTHIC486_00788).
- 5,10-Methenyltetrahydrofolate <=> 5,10-Methylenetetrahydrofolate. 5,10-Methylenetetrahydrofolate + NADP+ <=> 5,10-Methenyltetrahydrofolate + NADPH (R01220, EC 1.5.1.5). Catalysed by methylenetetrahydrofolate dehydrogenase (NADP+) / methenyltetrahydrofolate cyclohydrolase: folD.
- 5,10-Methylenetetrahydrofolate <=> 5-Methyltetrahydrofolate. 5-Methyltetrahydrofolate + NAD+ <=> 5,10-Methylenetetrahydrofolate + NADH + H+ (R07168, EC 1.5.1.54). Catalysed by methylenetetrahydrofolate reductase (NADH): metF (NTHIC486_01264).
- (2R)-3-Sulfolactate <=> 3-Sulfopyruvate. (2R)-3-Sulfolactate + NAD+ <=> 3-Sulfopyruvate + NADH + H+ (R07136, EC 1.1.1.37). Catalysed by malate dehydrogenase: mdh.
- L-Aspartate <=> 4-Phospho-L-aspartate. ATP + L-Aspartate <=> ADP + 4-Phospho-L-aspartate (R00480, EC 2.7.2.4). Catalysed by bifunctional aspartokinase / homoserine dehydrogenase 1: thrA (NTHIC486_00948).
- 4-Phospho-L-aspartate <=> L-Aspartate 4-semialdehyde. L-Aspartate 4-semialdehyde + Orthophosphate + NADP+ <=> 4-Phospho-L-aspartate + NADPH + H+ (R02291, EC 1.2.1.11). Catalysed by aspartate-semialdehyde dehydrogenase: asd (NTHIC486_00351).
- L-Aspartate 4-semialdehyde <=> L-2,4-Diaminobutanoate. L-Glutamate + L-Aspartate 4-semialdehyde <=> 2-Oxoglutarate + L-2,4-Diaminobutanoate (R06977, EC 2.6.1.76). Catalysed by diaminobutyrate-2-oxoglutarate transaminase: dat (NTHIC486_00024).
- D-Fructose 6-phosphate <=> D-Fructose 1,6-bisphosphate. ATP + D-Fructose 6-phosphate <=> ADP + D-Fructose 1,6-bisphosphate (R00756, EC 2.7.1.11). Catalysed by 6-phosphofructokinase 1: pfkA (NTHIC486_01785).
- Oxaloacetate <=> Phosphoenolpyruvate. ATP + Oxaloacetate <=> ADP + Phosphoenolpyruvate + CO2 (R00341, EC 4.1.1.49). Catalysed by phosphoenolpyruvate carboxykinase (ATP): pckA (NTHIC486_00165).
- (S)-Malate <=> Pyruvate + CO2. (S)-Malate + NADP+ <=> Pyruvate + CO2 + NADPH + H+ (R00216, EC 1.1.1.40). Catalysed by malate dehydrogenase (oxaloacetate-decarboxylating)(NADP+): maeB (NTHIC486_01413).
- Glycolate <=> Glyoxylate. Glycolate + NAD+ <=> Glyoxylate + NADH + H+ (R00717, EC 1.1.1.29). Catalysed by glycerate dehydrogenase: NTHIC486_01151.
- Pyruvate <=> Phosphoenolpyruvate. ATP + Pyruvate <=> ADP + Phosphoenolpyruvate (R00200, EC 2.7.1.40). Catalysed by pyruvate kinase: pykA (NTHIC486_01134).
- Pyruvate <=> Acetyl-CoA. Pyruvate + CoA + NAD+ <=> Acetyl-CoA + CO2 + NADH + H+ (R00209, EC 1.2.1.104). Catalysed by pyruvate dehydrogenase E1 component: aceE (NTHIC486_01424); dihydrolipoyl dehydrogenase: lpdA (NTHIC486_01426); pyruvate dehydrogenase E2 component (dihydrolipoyllysine-residue acetyltransferase): aceF (NTHIC486_01425).
- Pyruvate <=> Acetyl-CoA. Acetyl-CoA + Formate <=> CoA + Pyruvate (R00212, EC 2.3.1.54). Catalysed by formate C-acetyltransferase: pflB (NTHIC486_00864).
- 2-Oxoglutarate <=> Succinyl-CoA. 2-Oxoglutarate + CoA + NAD+ <=> Succinyl-CoA + CO2 + NADH + H+ (R08549, EC 1.2.1.105). Catalysed by 2-oxoglutarate dehydrogenase E1 component: sucA (NTHIC486_01453); dihydrolipoyl dehydrogenase: lpdA; 2-oxoglutarate dehydrogenase E2 component (dihydrolipoamide succinyltransferase): sucB (NTHIC486_01452).
- L-Glutamate <=> L-Glutamyl-tRNA(Glu). tRNA(Glu) + L-Glutamate + ATP <=> L-Glutamyl-tRNA(Glu) + Diphosphate + AMP (R05578, EC 6.1.1.17). Catalysed by glutamyl-tRNA synthetase: gltX (NTHIC486_00717).
- Uroporphyrinogen III <=> Precorrin 2. 2 S-Adenosyl-L-methionine + Uroporphyrinogen III <=> 2 S-Adenosyl-L-homocysteine + Precorrin 2 (R03194, EC 2.1.1.107). Catalysed by uroporphyrin-III C-methyltransferase: NTHIC486_00782.
- 3-Phospho-D-glycerate <=> 3-Phosphonooxypyruvate. 3-Phospho-D-glycerate + NAD+ <=> 3-Phosphonooxypyruvate + NADH + H+ (R01513, EC 1.1.1.95). Catalysed by D-3-phosphoglycerate dehydrogenase / 2-oxoglutarate reductase: serA (NTHIC486_00522).
- Glycerone phosphate <=> Methylglyoxal. Glycerone phosphate <=> Methylglyoxal + Orthophosphate (R01016, EC 4.2.3.3). Catalysed by methylglyoxal synthase: mgsA (NTHIC486_01423).
- D-Ribose 5-phosphate <=> 5-Phospho-alpha-D-ribose 1-diphosphate. ATP + D-Ribose 5-phosphate <=> AMP + 5-Phospho-alpha-D-ribose 1-diphosphate (R01049, EC 2.7.6.1). Catalysed by ribose-phosphate pyrophosphokinase: prs (NTHIC486_01483).
- L-Serine <=> O-Acetyl-L-serine. L-Serine + Acetyl-CoA <=> O-Acetyl-L-serine + CoA (R00586, EC 2.3.1.30). Catalysed by serine O-acetyltransferase: cysE (NTHIC486_00785).
- Hydrogen sulfide + O-Acetyl-L-serine <=> Acetate + L-Cysteine. O-Acetyl-L-serine + Hydrogen sulfide <=> L-Cysteine + Acetate (R00897, EC 2.5.1.47). Catalysed by cysteine synthase: cysK (NTHIC486_01690).
- L-Serine <=> 5,10-Methylenetetrahydromethanopterin. L-Serine + 5,6,7,8-Tetrahydromethanopterin <=> 5,10-Methylenetetrahydromethanopterin + Glycine + H2O (R09099, EC 2.1.2.1). Catalysed by glycine hydroxymethyltransferase: glyA.
- 2-Phospho-D-glycerate <=> 3-Phospho-D-glycerate (R01518, EC 5.4.2.11). Catalysed by 2,3-bisphosphoglycerate-dependent phosphoglycerate mutase: gpmA (NTHIC486_00224).
- alpha-D-Glucose 6-phosphate <=> beta-D-Fructose 6-phosphate (R02740, EC 5.3.1.9). Catalysed by glucose-6-phosphate isomerase: pgi.
- Formate <=> CO2. Formate + NAD+ <=> H+ + CO2 + NADH (R00519, EC 1.17.1.9). Catalysed by formate dehydrogenase major subunit: fdnG_1 (NTHIC486_01037), fdnG_2 (NTHIC486_01038); formate dehydrogenase iron-sulfur subunit: fdoH_1 (NTHIC486_01036); formate dehydrogenase subunit gamma: fdnI (NTHIC486_01035).
- S-(Hydroxymethyl)glutathione <=> S-Formylglutathione. S-(Hydroxymethyl)glutathione + NAD+ <=> S-Formylglutathione + NADH + H+ (R06983, EC 1.1.1.284). Catalysed by S-(hydroxymethyl)glutathione dehydrogenase / alcohol dehydrogenase: frmA (NTHIC486_00847).
- S-Formylglutathione <=> Formate. S-Formylglutathione + H2O <=> Formate + Glutathione (R00527, EC 3.1.2.12). Catalysed by S-formylglutathione hydrolase: NTHIC486_00848.
- L-Aspartate 4-semialdehyde <=> (2S,4S)-4-Hydroxy-2,3,4,5-tetrahydrodipicolinate. L-Aspartate 4-semialdehyde + Pyruvate <=> (2S,4S)-4-Hydroxy-2,3,4,5-tetrahydrodipicolinate + H2O (R10147, EC 4.3.3.7). Catalysed by 4-hydroxy-tetrahydrodipicolinate synthase: dapA (NTHIC486_00739).
- L-2,4-Diaminobutanoate <=> 1,3-Diaminopropane. L-2,4-Diaminobutanoate <=> 1,3-Diaminopropane + CO2 (R07650, EC 4.1.1.86). Catalysed by L-2,4-diaminobutyrate decarboxylase: ddc (NTHIC486_00027).
- Urea <=> HCO3- + Ammonia. Urea + 2 H2O <=> HCO3- + 2 Ammonia (R13420, EC 3.5.1.5). Catalysed by urease subunit alpha: ureC (NTHIC486_00453); urease subunit beta: ureB (NTHIC486_00452); urease subunit gamma: ureA (NTHIC486_00451).
- Ammonia <=> L-Glutamine. ATP + L-Glutamate + Ammonia <=> ADP + Orthophosphate + L-Glutamine (R00253, EC 6.3.1.2). Catalysed by glutamine synthetase: glnA (NTHIC486_00109).
- Dimethyl sulfide <=> Dimethyl sulfoxide. Dimethyl sulfide + Menaquinone + H2O <=> Dimethyl sulfoxide + Menaquinol (R09501, EC 1.8.5.3). Catalysed by anaerobic dimethyl sulfoxide reductase subunit A: dmsA (NTHIC486_01742); anaerobic dimethyl sulfoxide reductase subunit B: dmsB (NTHIC486_01743); anaerobic dimethyl sulfoxide reductase subunit C: dmsC (NTHIC486_01744).
- 3'-Phosphoadenylyl sulfate <=> Adenylyl sulfate. 3'-Phosphoadenylyl sulfate + H2O <=> Adenylyl sulfate + Orthophosphate (R00508, EC 3.1.3.7). Catalysed by 3'(2'), 5'-bisphosphate nucleotidase: cysQ (NTHIC486_00431).
- O-Succinyl-L-homoserine + Hydrogen sulfide <=> L-Homocysteine + Succinate (R01288, EC 2.5.1.48). Catalysed by cystathionine gamma-synthase: metI_2 (NTHIC486_00955).
- Thiosulfate <=> Sulfite. Thiosulfate + Cyanide ion <=> Sulfite + Thiocyanate (R01931, EC 2.8.1.1). Catalysed by thiosulfate sulfurtransferase: glpE (NTHIC486_00302).
- Carbamoyl phosphate <=> Ammonia + CO2. ATP + Ammonia + HCO3- <=> ADP + Carbamoyl phosphate + H2O (R00150, EC 2.7.2.2). Catalysed by carbamate kinase: arcC1 (NTHIC486_00398).
- D-Glucose 1-phosphate <=> UDP-glucose. UTP + D-Glucose 1-phosphate <=> Diphosphate + UDP-glucose (R00289, EC 2.7.7.9). Catalysed by UTP--glucose-1-phosphate uridylyltransferase: galU (NTHIC486_00162).
- O-Phospho-L-serine <=> L-Serine. O-Phospho-L-serine + H2O <=> L-Serine + Orthophosphate (R00582, EC 3.1.3.3). Catalysed by phosphoserine phosphatase: serB (NTHIC486_01755).
- (R)-Lactate <=> Pyruvate. (R)-Lactate + NAD+ <=> Pyruvate + NADH + H+ (R00704, EC 1.1.1.28). Catalysed by D-lactate dehydrogenase (quinone): dld (NTHIC486_01441); D-lactate dehydrogenase: ldhA (NTHIC486_00956).
- Ethanol <=> Acetaldehyde. Ethanol + NAD+ <=> Acetaldehyde + NADH + H+ (R00754, EC 1.1.1.1). Catalysed by S-(hydroxymethyl)glutathione dehydrogenase / alcohol dehydrogenase: frmA.
- D-Fructose 1-phosphate <=> Glycerone phosphate. D-Fructose 1-phosphate <=> Glycerone phosphate + D-Glyceraldehyde (R02568, EC 4.1.2.13). Catalysed by fructose-bisphosphate aldolase, class II: fbaA.
- alpha-D-Glucose <=> beta-D-Glucose (R01602, EC 5.1.3.3). Catalysed by aldose 1-epimerase: galM (NTHIC486_00156).
- Pyridoxamine <=> Pyridoxal. Pyridoxamine + H2O + Oxygen <=> Pyridoxal + Ammonia + Hydrogen peroxide (R01710, EC 1.4.3.5). Catalysed by pyridoxamine 5'-phosphate oxidase: pdxH (NTHIC486_00112).
- Pyridoxine <=> Pyridoxal. Pyridoxine + Oxygen <=> Pyridoxal + Hydrogen peroxide (R01711, EC 1.4.3.5). Catalysed by pyridoxamine 5'-phosphate oxidase: pdxH.
- L-Homoserine <=> O-Phospho-L-homoserine. ATP + L-Homoserine <=> ADP + O-Phospho-L-homoserine (R01771, EC 2.7.1.39). Catalysed by homoserine kinase: thrB (NTHIC486_00949).
- O-Phospho-L-homoserine <=> L-Threonine. O-Phospho-L-homoserine + H2O <=> L-Threonine + Orthophosphate (R01466, EC 4.2.3.1). Catalysed by threonine synthase: thrC (NTHIC486_00950).
- L-Homoserine <=> L-Aspartate 4-semialdehyde. L-Homoserine + NAD+ <=> L-Aspartate 4-semialdehyde + NADH + H+ (R01773, EC 1.1.1.3). Catalysed by bifunctional aspartokinase / homoserine dehydrogenase 1: thrA.
- L-Homoserine <=> L-Aspartate 4-semialdehyde. L-Homoserine + NADP+ <=> L-Aspartate 4-semialdehyde + NADPH + H+ (R01775, EC 1.1.1.3). Catalysed by bifunctional aspartokinase / homoserine dehydrogenase 1: thrA.
- L-Homoserine <=> O-Succinyl-L-homoserine. Succinyl-CoA + L-Homoserine <=> CoA + O-Succinyl-L-homoserine (R01777, EC 2.3.1.46). Catalysed by homoserine O-acetyltransferase/O-succinyltransferase: metX (NTHIC486_01396).
- Trimethylamine N-oxide <=> Trimethylamine. Trimethylamine + 2 Ferricytochrome c + H2O <=> Trimethylamine N-oxide + 2 Ferrocytochrome c + 2 H+ (R02560, EC 1.7.2.3). Catalysed by trimethylamine-N-oxide reductase (cytochrome c): torZ (NTHIC486_00354).
- N-Succinyl-LL-2,6-diaminoheptanedioate <=> LL-2,6-Diaminoheptanedioate. N-Succinyl-LL-2,6-diaminoheptanedioate + H2O <=> Succinate + LL-2,6-Diaminoheptanedioate (R02734, EC 3.5.1.18). Catalysed by succinyl-diaminopimelate desuccinylase: dapE (NTHIC486_00938).
- LL-2,6-Diaminoheptanedioate <=> meso-2,6-Diaminoheptanedioate (R02735, EC 5.1.1.7). Catalysed by diaminopimelate epimerase: dapF (NTHIC486_00233).
- meso-2,6-Diaminoheptanedioate <=> L-Lysine. meso-2,6-Diaminoheptanedioate <=> L-Lysine + CO2 (R00451, EC 4.1.1.20). Catalysed by diaminopimelate decarboxylase: lysA (NTHIC486_00257).
- L-Fucose <=> L-Fuculose (R03163, EC 5.3.1.25, 5.3.1.3). Catalysed by L-fucose/D-arabinose isomerase: fucI (NTHIC486_00795).
- L-Fuculose <=> L-Fuculose 1-phosphate. ATP + L-Fuculose <=> ADP + L-Fuculose 1-phosphate (R03241, EC 2.7.1.51). Catalysed by L-fuculokinase: fucK (NTHIC486_00794).
- L-Fuculose 1-phosphate <=> (S)-Lactaldehyde + Glycerone phosphate. L-Fuculose 1-phosphate <=> Glycerone phosphate + (S)-Lactaldehyde (R02262, EC 4.1.2.17). Catalysed by L-fuculose-phosphate aldolase: fucA (NTHIC486_00792).
- D-Fructose <=> D-Fructose 1-phosphate. Protein N(pi)-phospho-L-histidine + D-Fructose <=> Protein histidine + D-Fructose 1-phosphate (R03232, EC 2.7.1.202). Catalysed by fructose PTS system EIIBC or EIIC component: fruA (NTHIC486_00541).
- O-Phospho-L-serine <=> 3-Phosphonooxypyruvate. O-Phospho-L-serine + 2-Oxoglutarate <=> 3-Phosphonooxypyruvate + L-Glutamate (R04173, EC 2.6.1.52). Catalysed by phosphoserine aminotransferase: serC (NTHIC486_01576).
- 2,3,4,5-Tetrahydrodipicolinate <=> (2S,4S)-4-Hydroxy-2,3,4,5-tetrahydrodipicolinate. 2,3,4,5-Tetrahydrodipicolinate + NAD+ + H2O <=> (2S,4S)-4-Hydroxy-2,3,4,5-tetrahydrodipicolinate + NADH + H+ (R04198, EC 1.17.1.8). Catalysed by 4-hydroxy-tetrahydrodipicolinate reductase: dapB (NTHIC486_01206).
- 2,3,4,5-Tetrahydrodipicolinate <=> (2S,4S)-4-Hydroxy-2,3,4,5-tetrahydrodipicolinate. 2,3,4,5-Tetrahydrodipicolinate + NADP+ + H2O <=> (2S,4S)-4-Hydroxy-2,3,4,5-tetrahydrodipicolinate + NADPH + H+ (R04199, EC 1.17.1.8). Catalysed by 4-hydroxy-tetrahydrodipicolinate reductase: dapB.
- 2,3,4,5-Tetrahydrodipicolinate <=> N-Succinyl-2-L-amino-6-oxoheptanedioate. Succinyl-CoA + 2,3,4,5-Tetrahydrodipicolinate + H2O <=> CoA + N-Succinyl-2-L-amino-6-oxoheptanedioate (R04365, EC 2.3.1.117). Catalysed by 2,3,4,5-tetrahydropyridine-2,6-dicarboxylate N-succinyltransferase: dapD (NTHIC486_01512).
- trans-3-Chloro-2-propene-1-ol <=> trans-3-Chloroallyl aldehyde. trans-3-Chloro-2-propene-1-ol + NAD+ <=> trans-3-Chloroallyl aldehyde + NADH + H+ (R05233, EC 1.1.1.1). Catalysed by S-(hydroxymethyl)glutathione dehydrogenase / alcohol dehydrogenase: frmA.
- cis-3-Chloro-2-propene-1-ol <=> cis-3-Chloroallyl aldehyde. cis-3-Chloro-2-propene-1-ol + NAD+ <=> cis-3-Chloroallyl aldehyde + NADH + H+ (R05234, EC 1.1.1.1). Catalysed by S-(hydroxymethyl)glutathione dehydrogenase / alcohol dehydrogenase: frmA.
- D-Mannonate <=> 2-Dehydro-3-deoxy-D-gluconate. D-Mannonate <=> 2-Dehydro-3-deoxy-D-gluconate + H2O (R05606, EC 4.2.1.8). Catalysed by mannonate dehydratase: uxuA (NTHIC486_00987).
- 1-Hydroxymethylnaphthalene <=> 1-Naphthaldehyde. 1-Hydroxymethylnaphthalene + NAD+ <=> 1-Naphthaldehyde + NADH + H+ (R06917, EC 1.1.1.1). Catalysed by S-(hydroxymethyl)glutathione dehydrogenase / alcohol dehydrogenase: frmA.
- (2-Naphthyl)methanol <=> 2-Naphthaldehyde. (2-Naphthyl)methanol + NAD+ <=> 2-Naphthaldehyde + NADH + H+ (R06927, EC 1.1.1.1). Catalysed by S-(hydroxymethyl)glutathione dehydrogenase / alcohol dehydrogenase: frmA.

## Other genes on the map
- fucU (NTHIC486_00793): L-fucose mutarotase [K02431; EC 5.1.3.29]
- fdx (NTHIC486_00616): ferredoxin, 2Fe-2S [K04755]

## Modules complete in this genome
- Pentose phosphate pathway (Pentose phosphate cycle) (M00004)
- Pentose phosphate pathway, oxidative phase, glucose-6P => ribulose-5P (M00006)
- Pentose phosphate pathway, non-oxidative phase, fructose-6P => ribose-5P (M00007)
- Phosphate acetyltransferase-acetate kinase pathway, acetyl-CoA => acetate (M00579)
- CAM (Crassulacean acid metabolism), dark (M00168)

## Related pathways
- Glycolysis / Gluconeogenesis; Citrate cycle (TCA cycle); Pentose phosphate pathway; Fructose and mannose metabolism; Purine metabolism; Glycine, serine and threonine metabolism; Lysine biosynthesis; Lysine degradation; Tyrosine metabolism; Phenylalanine metabolism; Inositol phosphate metabolism; Pyruvate metabolism; Chloroalkane and chloroalkene degradation; Naphthalene degradation; Glyoxylate and dicarboxylate metabolism; Methane metabolism; Carbon fixation by Calvin cycle; Other carbon fixation pathways; Vitamin B6 metabolism; Nicotinate and nicotinamide metabolism; Nitrogen metabolism; Sulfur metabolism
